Path2Models BMID000000141387: genome-scale metabolic model of Bifidobacterium longum subsp. longum (strain BBMN68)
Generated automatically from KEGG and MetaCyc with the SuBliMinaL Toolbox for the Path2Models project (PMID 24180668). The file also holds 735 placeholder transport steps without genes, one for each metabolite, which are not listed.

The model has 676 reactions, 1413 metabolites and 373 genes. Metabolites by compartment: intracellular 691, extracellular 689, biomass 33.
The model assigns no subsystems; reactions are grouped by the KEGG pathway of their KEGG reaction, so a group may be only a fragment of its pathway. Arrows are two-way because the pipeline did not curate directions.

Subsystems (reactions, genes):
- Purine metabolism: 56, 46
- Fatty acid biosynthesis: 44, 8
- Glycolysis / Gluconeogenesis: 34, 26
- Pyrimidine metabolism: 32, 37
- Cysteine and methionine metabolism: 31, 22
- Arginine and proline metabolism: 28, 19
- Phenylalanine, tyrosine and tryptophan biosynthesis: 27, 17
- Starch and sucrose metabolism: 26, 29
- Pyruvate metabolism: 25, 17
- Amino sugar and nucleotide sugar metabolism: 24, 26
- Valine, leucine and isoleucine biosynthesis: 24, 12
- Glycine, serine and threonine metabolism: 23, 24
- Citrate cycle (TCA cycle): 23, 12
- One carbon pool by folate: 23, 11
- Alanine, aspartate and glutamate metabolism: 22, 21
- Aminoacyl-tRNA biosynthesis: 22, 24
- Galactose metabolism: 21, 18
- Reactions with no subsystem: 19, 21
- Folate biosynthesis: 19, 7
- Carbon fixation pathways in prokaryotes: 18, 20
- Pentose phosphate pathway: 16, 17
- Peptidoglycan biosynthesis: 16, 13
- Carbon fixation in photosynthetic organisms: 15, 11
- Nicotinate and nicotinamide metabolism: 15, 12
- Lysine biosynthesis: 14, 15
- Terpenoid backbone biosynthesis: 14, 9
- Methane metabolism: 13, 16
- Histidine metabolism: 12, 13
- Valine, leucine and isoleucine degradation: 11, 4
- Pantothenate and CoA biosynthesis: 11, 11
- Glyoxylate and dicarboxylate metabolism: 10, 10
- Selenocompound metabolism: 10, 10
- Propanoate metabolism: 9, 10
- Pentose and glucuronate interconversions: 9, 10
- Butanoate metabolism: 9, 9
- Glycerophospholipid metabolism: 9, 6
- Thiamine metabolism: 9, 7
- Vitamin B6 metabolism: 9, 5
- Biosynthesis of unsaturated fatty acids: 8, 7
- Streptomycin biosynthesis: 7, 6
- Fructose and mannose metabolism: 6, 6
- Glutathione metabolism: 6, 5
- Ubiquinone and other terpenoid-quinone biosynthesis: 6, 5
- Nitrogen metabolism: 6, 7
- D-Glutamine and D-glutamate metabolism: 6, 9
- Cyanoamino acid metabolism: 6, 4
- Phenylalanine metabolism: 6, 4
- Chloroalkane and chloroalkene degradation: 6, 4
- C5-Branched dibasic acid metabolism: 5, 7
- Tyrosine metabolism: 5, 6
- Sphingolipid metabolism: 5, 3
- Inositol phosphate metabolism: 4, 2
- Ascorbate and aldarate metabolism: 4, 3
- Fatty acid degradation: 4, 8
- Glycerolipid metabolism: 4, 4
- beta-Alanine metabolism: 4, 2
- Tryptophan metabolism: 4, 2
- Taurine and hypotaurine metabolism: 4, 7
- Polyketide sugar unit biosynthesis: 4, 3
- Biotin metabolism: 4, 2
- Glucosinolate biosynthesis: 3, 2
- Polycyclic aromatic hydrocarbon degradation: 3, 2
- Riboflavin metabolism: 3, 1
- Porphyrin and chlorophyll metabolism: 3, 3
- Sulfur metabolism: 2, 2
- Novobiocin biosynthesis: 2, 3
- Isoquinoline alkaloid biosynthesis: 2, 2
- Tropane, piperidine and pyridine alkaloid biosynthesis: 2, 2
- Benzoate degradation: 2, 2
- D-Alanine metabolism: 2, 2
- Naphthalene degradation: 2, 2
- Lipoic acid metabolism: 2, 1
- Primary bile acid biosynthesis: 2, 1
- Retinol metabolism: 2, 1
- Caprolactam degradation: 1, 1
- Dioxin degradation: 1, 1
- Xylene degradation: 1, 1
- Benzoxazinoid biosynthesis: 1, 1
- Butirosin and neomycin biosynthesis: 1, 1
- Biosynthesis of vancomycin group antibiotics: 1, 1
- Fatty acid elongation: 1, 5
- Lysine degradation: 1, 1
- Tetracycline biosynthesis: 1, 2
- Aflatoxin biosynthesis: 1, 2
- Zeatin biosynthesis: 1, 1
- Phosphonate and phosphinate metabolism: 1, 1
- Phenylpropanoid biosynthesis: 1, 3
- Biosynthesis of ansamycins: 1, 1
- Limonene and pinene degradation: 1, 1
- Bisphenol degradation: 1, 1
- Aminobenzoate degradation: 1, 1

Biomass reaction BIOMASS_REACTION: glycine + L-tyrosine zwitterion + L-aspartate(1-) + L-lysinium(1+) + L-threonine zwitterion + L-isoleucine zwitterion + L-leucine zwitterion + L-valine zwitterion + L-argininium(1+) + L-asparagine zwitterion + glutamate(1-) + L-glutamine zwitterion + L-proline + L-histidine zwitterion + L-alanine zwitterion + L-serine + L-cysteine zwitterion + L-methionine zwitterion + L-phenylalanine + L-tryptophan zwitterion + AMP + GMP(3-) + CMP + UMP(2-) + dAMP + dGMP(2-) + dCMP(2-) + dTMP + glycogen + ATP => ADP + phosphate + biomass